AGORA2 Escherichia coli KTE170: Galactose metabolism
Organism: Escherichia coli KTE170
15 reactions and 21 genes.

1. galactose-6-phosphate isomerase (GAL6PI), EC 5.3.1.26
   6-Phospho-D-galactose <-> D-Tagatose 6-phosphate  (cytosol)
   Genes: A31O_RS21715 or WP_000151722.1
   MetaNetX MNXR55526

2. Galactitol-1-phosphate dehydrogenase (GLTPD), EC 1.1.1.251
   Galactitol 1-phosphate + NAD+ <-> H+ + NADH + D-Tagatose 6-phosphate  (cytosol)
   Genes: (WP_000844212.1 or A31O_RS10375) or (A31O_RS10375 or WP_000844212.1)
   MetaNetX MNXR2713

3. galactonate dehydratase (GALCTND), EC 4.2.1.6
   D-Galactonate -> 2-Dehydro-3-deoxy-D-galactonate + H2O  (cytosol)
   Genes: A31O_RS02125 or A31O_RS02125
   MetaNetX MNXR2500

4. 2-dehydro-3-deoxygalactonokinase (DDGALK), EC 2.7.1.58
   2-Dehydro-3-deoxy-D-galactonate + ATP -> 2-Dehydro-3-deoxy-D-galactonate 6-phosphate + ADP + H+  (cytosol)
   Genes: A31O_RS02115
   MetaNetX MNXR33792

5. 2-dehydro-3-deoxy-6-phosphogalactonate aldolase (DDPGALA), EC 4.1.2.21
   2-Dehydro-3-deoxy-D-galactonate 6-phosphate <-> Glyceraldehyde 3-phosphate + Pyruvate  (cytosol)
   Genes: A31O_RS02120 or A31O_RS05430
   MetaNetX MNXR55208

6. Tagatose-bisphosphate aldolase (TGBPA), EC 4.1.2.40
   D-Tagatose 1,6-biphosphate <-> Dihydroxyacetone phosphate + Glyceraldehyde 3-phosphate  (cytosol)
   Genes: A31O_RS05045
   MetaNetX MNXR51075

7. galactitol-1-phosphate:NAD+ oxidoreductase (GTLPOR)
   Galactitol 1-phosphate + NAD+ <-> L-Tagatose 6-phosphate + NADH  (cytosol)
   Genes: WP_000844212.1 or A31O_RS10375

8. 3-Ketolactose galactohydrolase (KLGH)
   3-Ketolactose + H2O <-> 3-Keto-beta-D-galactose + beta D-glucose  (cytosol)
   Genes: WP_000177868.1 or A31O_RS20135

9. b-galactosidase (LACZ), EC 3.2.1.23
   H2O + Lactose -> D-Galactose + D-glucose  (cytosol)
   Genes: (A31O_RS20135 or WP_000177868.1) or (WP_000177868.1 or A31O_RS20135)
   MetaNetX MNXR93705

10. Galactokinase (GALK), EC 2.7.1.6
   ATP + D-Galactose -> ADP + D-galactopyranose 1-phosphate + H+  (cytosol)
   Genes: A31O_RS17970 or WP_000053399.1
   MetaNetX MNXR32659

11. Galactose-1-Phosphate Uridylyltransferase (GALT), EC 2.7.7.10, 2.7.7.64
   D-galactopyranose 1-phosphate + H+ + UTP <-> Diphosphate + UDP-D-galactose(2-)  (cytosol)
   Genes: WP_000191517.1 or A31O_RS17965
   Rhea 14212; KEGG R00502; MetaNetX MNXR100014

12. UDPglucose 4-Epimerase (UDPG4E), EC 5.1.3.2
   UDPglucose <-> UDP-D-galactose(2-)  (cytosol)
   Genes: A31O_RS17960 or WP_001265443.1
   KEGG R00291; MetaNetX MNXR105057

13. UDPglucose-Hexose-1-Phosphate Uridylyltransferase (UGLT), EC 2.7.7.12
   D-galactopyranose 1-phosphate + UDPglucose <-> D-Glucose 1-phosphate + UDP-D-galactose(2-)  (cytosol)
   KEGG R00955; MetaNetX MNXR105090

14. UTP-Glucose-1-Phosphate Uridylyltransferase (GALU), EC 2.7.7.9
   D-Glucose 1-phosphate + H+ + UTP <-> Diphosphate + UDPglucose  (cytosol)
   Genes: A31O_RS15425 or A31O_RS10800 or WP_000718995.1
   MetaNetX MNXR69105

15. 1,4-Lactone hydroxyacylhydrolase (LHAH)
   1,4-Lactone + H2O <-> 4-Hydroxyacid + H+  (cytosol)
   Genes: WP_000635534.1